Transport in Latilactobacillus curvatus
Subsystem of Lactobacillus curvatus strain RI-124 (Tjmoutinho/Lactobacillus), a genome-scale metabolic model of Latilactobacillus curvatus. It holds 93 reactions and 67 genes.
The model file names no subsystems; reactions are grouped by the subsystem or pathway that their identifiers have in BiGG, VMH, KEGG or MetaCyc, so a group may be only a fragment of its pathway.

1. L-methionine R-oxide transport via ABC system
   H2O [cytosol] + ATP [cytosol] + L-methionine R-oxide [extracellular] => ADP [cytosol] + Phosphate [cytosol] + H+ [cytosol] + L-methionine R-oxide [cytosol]
   Genes: 28038__SBML_DOTSBML_DOT__peg.1276 and 28038__SBML_DOTSBML_DOT__peg.1277

2. Lead (Pb+2) ABC transporter
   H2O [cytosol] + ATP [cytosol] + Pb [cytosol] => ADP [cytosol] + Phosphate [cytosol] + H+ [cytosol] + Pb [extracellular]
   Genes: 28038__SBML_DOTSBML_DOT__peg.454 or 28038__SBML_DOTSBML_DOT__peg.545 or 28038__SBML_DOTSBML_DOT__peg.667

3. oligopeptide-transporting ATPase, EC 3.6.3.23, 3.A.1.5.-
   H2O [cytosol] + ATP [cytosol] + L-alanylglycine [extracellular] => ADP [cytosol] + Phosphate [cytosol] + H+ [cytosol] + L-alanylglycine [cytosol]
   Genes: 28038__SBML_DOTSBML_DOT__peg.1722 or 28038__SBML_DOTSBML_DOT__peg.1720 or 28038__SBML_DOTSBML_DOT__peg.1721 or (28038__SBML_DOTSBML_DOT__peg.1558 or 28038__SBML_DOTSBML_DOT__peg.1718)

4. Dipeptide transport via ABC system (ala-thr), EC 3.A.1.5.-
   H2O [cytosol] + ATP [cytosol] + ala-L-Thr-L [extracellular] => ADP [cytosol] + Phosphate [cytosol] + H+ [cytosol] + ala-L-Thr-L [cytosol]
   Genes: 28038__SBML_DOTSBML_DOT__peg.1722 or 28038__SBML_DOTSBML_DOT__peg.1720 or 28038__SBML_DOTSBML_DOT__peg.1721 or (28038__SBML_DOTSBML_DOT__peg.1558 or 28038__SBML_DOTSBML_DOT__peg.1718)

5. Transport of putrescine, extracellular
   H+ [extracellular] + Putrescine [extracellular] => H+ [cytosol] + Putrescine [cytosol]
   Genes: 28038__SBML_DOTSBML_DOT__peg.1479

6. putrescine/ornithine antiporter
   Ornithine [cytosol] + Putrescine [extracellular] <=> Ornithine [extracellular] + Putrescine [cytosol]
   Genes: 28038__SBML_DOTSBML_DOT__peg.1479

7. arginine/ornithine antiporter
   L-Arginine [extracellular] + Ornithine [cytosol] <=> L-Arginine [cytosol] + Ornithine [extracellular]
   Genes: 28038__SBML_DOTSBML_DOT__peg.1026

8. Dipeptide transport via ABC system (ala-glu), EC 3.A.1.5.-
   H2O [cytosol] + ATP [cytosol] + ala-L-glu-L [extracellular] => ADP [cytosol] + Phosphate [cytosol] + H+ [cytosol] + ala-L-glu-L [cytosol]
   Genes: 28038__SBML_DOTSBML_DOT__peg.1722 or 28038__SBML_DOTSBML_DOT__peg.1720 or 28038__SBML_DOTSBML_DOT__peg.1721 or (28038__SBML_DOTSBML_DOT__peg.1558 or 28038__SBML_DOTSBML_DOT__peg.1718)

9. salicin transport via PEP:Pyr PTS
   Phosphoenolpyruvate [cytosol] + Salicin [extracellular] <=> Pyruvate [cytosol] + Salicin-6P [cytosol]
   Genes: 28038__SBML_DOTSBML_DOT__peg.669

10. D-glucosamine transport via PEP:Pyr PTS
   Phosphoenolpyruvate [cytosol] + GLUM [extracellular] <=> Pyruvate [cytosol] + D-Glucosamine phosphate [cytosol]
   Genes: 28038__SBML_DOTSBML_DOT__peg.669

11. D-fructose transport via PEP:Pyr PTS
   Phosphoenolpyruvate [cytosol] + D-Fructose [extracellular] <=> Pyruvate [cytosol] + D-fructose-1-phosphate [cytosol]
   Genes: 28038__SBML_DOTSBML_DOT__peg.528 and 28038__SBML_DOTSBML_DOT__peg.528 and 28038__SBML_DOTSBML_DOT__peg.528 and 28038__SBML_DOTSBML_DOT__peg.669

12. mannitol transport via PEP:Pyr PTS
   Phosphoenolpyruvate [cytosol] + D-Mannitol [extracellular] <=> Pyruvate [cytosol] + D-mannitol-1-phosphate [cytosol]
   Genes: 28038__SBML_DOTSBML_DOT__peg.669

13. maltose transport via PEP:Pyr PTS
   Phosphoenolpyruvate [cytosol] + Maltose [extracellular] <=> Pyruvate [cytosol] + maltose-6-phosphate [cytosol]
   Genes: 28038__SBML_DOTSBML_DOT__peg.669

14. sucrose transport via PEP:Pyr PTS
   Phosphoenolpyruvate [cytosol] + Sucrose [extracellular] <=> Pyruvate [cytosol] + 6-Phosphosucrose [cytosol]
   Genes: 28038__SBML_DOTSBML_DOT__peg.669

15. Galactitol transport via PEP:Pyr PTS
   Phosphoenolpyruvate [cytosol] + Dulcose [extracellular] <=> Pyruvate [cytosol] + Galactitol 1-phosphate [cytosol]
   Genes: 28038__SBML_DOTSBML_DOT__peg.669 and 28038__SBML_DOTSBML_DOT__peg.895 and 28038__SBML_DOTSBML_DOT__peg.896

16. N-Acetyl-D-glucosamine transport via PEP:Pyr PTS
   Phosphoenolpyruvate [cytosol] + N-Acetyl-D-glucosamine [extracellular] <=> Pyruvate [cytosol] + N-Acetyl-D-glucosamine 6-phosphate [cytosol]
   Genes: 28038__SBML_DOTSBML_DOT__peg.669

17. arbutin transport via PEP:Pyr PTS
   Phosphoenolpyruvate [cytosol] + Ursin [extracellular] <=> Pyruvate [cytosol] + Arbutin-6P [cytosol]
   Genes: 28038__SBML_DOTSBML_DOT__peg.669

18. D-sorbitol transport via PEP:Pyr PTS
   Phosphoenolpyruvate [cytosol] + Sorbitol [extracellular] <=> Pyruvate [cytosol] + Sorbitol 6-phosphate [cytosol]
   Genes: 28038__SBML_DOTSBML_DOT__peg.1608 and 28038__SBML_DOTSBML_DOT__peg.1610 and 28038__SBML_DOTSBML_DOT__peg.669

19. D-mannose transport via PEP:Pyr PTS
   Phosphoenolpyruvate [cytosol] + D-Mannose [extracellular] <=> Pyruvate [cytosol] + D-mannose-6-phosphate [cytosol]
   Genes: 28038__SBML_DOTSBML_DOT__peg.705 or (28038__SBML_DOTSBML_DOT__peg.669 and 28038__SBML_DOTSBML_DOT__peg.703 and 28038__SBML_DOTSBML_DOT__peg.703 and 28038__SBML_DOTSBML_DOT__peg.704)

20. D-glucose transport via PEP:Pyr PTS
   D-Glucose [extracellular] + Phosphoenolpyruvate [cytosol] <=> Pyruvate [cytosol] + D-glucose-6-phosphate [cytosol]
   Genes: 28038__SBML_DOTSBML_DOT__peg.669

21. trehalose transport via PEP:Pyr PTS
   Phosphoenolpyruvate [cytosol] + TRHL [extracellular] <=> Pyruvate [cytosol] + Trehalose 6-phosphate [cytosol]
   Genes: 28038__SBML_DOTSBML_DOT__peg.669

22. cellobiose transport via PEP:Pyr PTS
   Phosphoenolpyruvate [cytosol] + CELB [extracellular] <=> Pyruvate [cytosol] + cellobiose 6-phoshate [cytosol]
   Genes: ((28038__SBML_DOTSBML_DOT__peg.1093 or 28038__SBML_DOTSBML_DOT__peg.141 or 28038__SBML_DOTSBML_DOT__peg.1500 or 28038__SBML_DOTSBML_DOT__peg.1535 or 28038__SBML_DOTSBML_DOT__peg.24 or 28038__SBML_DOTSBML_DOT__peg.662 or 28038__SBML_DOTSBML_DOT__peg.663) and 28038__SBML_DOTSBML_DOT__peg.1434) or 28038__SBML_DOTSBML_DOT__peg.291

23. Cadmium-translocating P-type ATPase, EC 3.6.3.3, 3.6.3.46, 3.A.3.-.-
   H2O [cytosol] + ATP [cytosol] + Cd2+ [cytosol] => ADP [cytosol] + Phosphate [cytosol] + H+ [cytosol] + Cd2+ [extracellular]
   Genes: 28038__SBML_DOTSBML_DOT__peg.454 or 28038__SBML_DOTSBML_DOT__peg.545 or 28038__SBML_DOTSBML_DOT__peg.667

24. H2Ot5
   H2O [cytosol] => H2O [extracellular]

25. oligopeptide-transporting ATPase, EC 3.6.3.23, 3.A.1.5.-
   H2O [cytosol] + ATP [cytosol] + Cys-Gly [extracellular] => ADP [cytosol] + Phosphate [cytosol] + H+ [cytosol] + Cys-Gly [cytosol]
   Genes: 28038__SBML_DOTSBML_DOT__peg.1722 or 28038__SBML_DOTSBML_DOT__peg.1720 or 28038__SBML_DOTSBML_DOT__peg.1721 or (28038__SBML_DOTSBML_DOT__peg.1558 or 28038__SBML_DOTSBML_DOT__peg.1718)

26. D-gluconate transport via proton symport, reversible
   H+ [extracellular] + GLCN [extracellular] <=> H+ [cytosol] + GLCN [cytosol]
   Genes: 28038__SBML_DOTSBML_DOT__peg.1078 or 28038__SBML_DOTSBML_DOT__peg.1079

27. oligopeptide-transporting ATPase, EC 3.6.3.23, 3.A.1.5.-
   H2O [cytosol] + ATP [cytosol] + Gly-Met [extracellular] => ADP [cytosol] + Phosphate [cytosol] + H+ [cytosol] + Gly-Met [cytosol]
   Genes: 28038__SBML_DOTSBML_DOT__peg.1722 or 28038__SBML_DOTSBML_DOT__peg.1720 or 28038__SBML_DOTSBML_DOT__peg.1721 or (28038__SBML_DOTSBML_DOT__peg.1558 or 28038__SBML_DOTSBML_DOT__peg.1718)

28. phosphate-transporting ATPase, EC 3.6.3.27, 3.A.1.7.-, 7.3.2.1
   H2O [cytosol] + ATP [cytosol] + Phosphate [extracellular] <=> ADP [cytosol] + 2 Phosphate [cytosol] + H+ [cytosol]
   Genes: (28038__SBML_DOTSBML_DOT__peg.69 or 28038__SBML_DOTSBML_DOT__peg.883) and (28038__SBML_DOTSBML_DOT__peg.879 or 28038__SBML_DOTSBML_DOT__peg.880) and 28038__SBML_DOTSBML_DOT__peg.881 and 28038__SBML_DOTSBML_DOT__peg.882

29. nonpolar-amino-acid-transporting ATPase, EC 3.6.3.22
   H2O [cytosol] + ATP [cytosol] + L-Methionine [extracellular] => ADP [cytosol] + Phosphate [cytosol] + L-Methionine [cytosol] + H+ [cytosol]
   Genes: 28038__SBML_DOTSBML_DOT__peg.1276 and 28038__SBML_DOTSBML_DOT__peg.1277

30. Choline ABC transport
   H2O [cytosol] + ATP [cytosol] + Choline sulfate [extracellular] => ADP [cytosol] + Phosphate [cytosol] + H+ [cytosol] + Choline sulfate [cytosol]
   Genes: 28038__SBML_DOTSBML_DOT__peg.1248

31. zinc transport via ABC system, EC 3.A.1.15.-, 7.2.2.s
   H2O [cytosol] + ATP [cytosol] + Zn2+ [extracellular] => ADP [cytosol] + Phosphate [cytosol] + Zn2+ [cytosol] + H+ [cytosol]
   Genes: 28038__SBML_DOTSBML_DOT__peg.1063

32. choline transport via ABC system
   H2O [cytosol] + ATP [cytosol] + Choline [extracellular] => ADP [cytosol] + Phosphate [cytosol] + H+ [cytosol] + Choline [cytosol]
   Genes: 28038__SBML_DOTSBML_DOT__peg.1248

33. oligopeptide-transporting ATPase, EC 3.6.3.23, 3.A.1.5.-
   H2O [cytosol] + ATP [cytosol] + ala-L-asp-L [extracellular] => ADP [cytosol] + Phosphate [cytosol] + H+ [cytosol] + ala-L-asp-L [cytosol]
   Genes: 28038__SBML_DOTSBML_DOT__peg.1722 or 28038__SBML_DOTSBML_DOT__peg.1720 or 28038__SBML_DOTSBML_DOT__peg.1721 or (28038__SBML_DOTSBML_DOT__peg.1558 or 28038__SBML_DOTSBML_DOT__peg.1718)

34. Gly-Phe ABC transporters, EC 3.A.1.5.-
   H2O [cytosol] + ATP [cytosol] + Gly-Phe [extracellular] => ADP [cytosol] + Phosphate [cytosol] + H+ [cytosol] + Gly-Phe [cytosol]
   Genes: 28038__SBML_DOTSBML_DOT__peg.1722 or 28038__SBML_DOTSBML_DOT__peg.1720 or 28038__SBML_DOTSBML_DOT__peg.1721 or (28038__SBML_DOTSBML_DOT__peg.1558 or 28038__SBML_DOTSBML_DOT__peg.1718)

35. D-methionine transport via ABC system, EC 7.4.2.j
   H2O [cytosol] + ATP [cytosol] + D-Methionine [extracellular] => ADP [cytosol] + Phosphate [cytosol] + H+ [cytosol] + D-Methionine [cytosol]
   Genes: 28038__SBML_DOTSBML_DOT__peg.1276 and 28038__SBML_DOTSBML_DOT__peg.1277

36. Aspartate-H+ symport
   L-Aspartate [extracellular] + H+ [extracellular] <=> L-Aspartate [cytosol] + H+ [cytosol]
   Genes: 28038__SBML_DOTSBML_DOT__peg.429

37. Butyro-betaine ABC transport
   H2O [cytosol] + ATP [cytosol] + Butyro-betaine [extracellular] => ADP [cytosol] + Phosphate [cytosol] + H+ [cytosol] + Butyro-betaine [cytosol]
   Genes: (28038__SBML_DOTSBML_DOT__peg.1086 or 28038__SBML_DOTSBML_DOT__peg.981) and (28038__SBML_DOTSBML_DOT__peg.1087 or 28038__SBML_DOTSBML_DOT__peg.980) and (28038__SBML_DOTSBML_DOT__peg.1088 or 28038__SBML_DOTSBML_DOT__peg.980)

38. Gly-Cys ABC transporters, EC 3.A.1.5.-
   H2O [cytosol] + ATP [cytosol] + Gly-Cys [extracellular] => ADP [cytosol] + Phosphate [cytosol] + H+ [cytosol] + Gly-Cys [cytosol]
   Genes: 28038__SBML_DOTSBML_DOT__peg.1722 or 28038__SBML_DOTSBML_DOT__peg.1720 or 28038__SBML_DOTSBML_DOT__peg.1721 or (28038__SBML_DOTSBML_DOT__peg.1558 or 28038__SBML_DOTSBML_DOT__peg.1718)

39. Xanthine ion-coupled transport, EC 2.A.40.-.-
   H+ [extracellular] + XAN [extracellular] <=> H+ [cytosol] + XAN [cytosol]
   Genes: 28038__SBML_DOTSBML_DOT__peg.1082 or 28038__SBML_DOTSBML_DOT__peg.1272

40. oligopeptide-transporting ATPase, EC 3.6.3.23, 3.A.1.5.-
   H2O [cytosol] + ATP [cytosol] + Gly-Gln [extracellular] => ADP [cytosol] + Phosphate [cytosol] + H+ [cytosol] + Gly-Gln [cytosol]
   Genes: 28038__SBML_DOTSBML_DOT__peg.1722 or 28038__SBML_DOTSBML_DOT__peg.1720 or 28038__SBML_DOTSBML_DOT__peg.1721 or (28038__SBML_DOTSBML_DOT__peg.1558 or 28038__SBML_DOTSBML_DOT__peg.1718)

41. allantoin transport in via proton symport
   H+ [extracellular] + Allantoin [extracellular] <=> H+ [cytosol] + Allantoin [cytosol]
   Genes: 28038__SBML_DOTSBML_DOT__peg.867

42. riboflavin transport in via proton symport
   H+ [extracellular] + Riboflavin [extracellular] <=> H+ [cytosol] + Riboflavin [cytosol]
   Genes: 28038__SBML_DOTSBML_DOT__peg.501

43. cytosine transport in via proton symport
   H+ [extracellular] + Cytosine [extracellular] <=> H+ [cytosol] + Cytosine [cytosol]
   Genes: 28038__SBML_DOTSBML_DOT__peg.867

44. Thiamine transporter
   H+ [extracellular] + Thiamin [extracellular] <=> H+ [cytosol] + Thiamin [cytosol]
   Genes: 28038__SBML_DOTSBML_DOT__peg.867

45. monosaccharide-transporting ATPase, EC 3.6.3.17
   H2O [cytosol] + ATP [cytosol] + Thyminose [extracellular] => ADP [cytosol] + Phosphate [cytosol] + H+ [cytosol] + Thyminose [cytosol]
   Genes: 28038__SBML_DOTSBML_DOT__peg.113 and 28038__SBML_DOTSBML_DOT__peg.114 and 28038__SBML_DOTSBML_DOT__peg.115

46. L-lysine reversible transport via proton symport
   L-Lysine [extracellular] + H+ [extracellular] <=> L-Lysine [cytosol] + H+ [cytosol]
   Genes: 28038__SBML_DOTSBML_DOT__peg.176

47. Glycine betaine transport via ABC system, EC 3.A.1.12.-
   H2O [cytosol] + ATP [cytosol] + BET [extracellular] => ADP [cytosol] + Phosphate [cytosol] + H+ [cytosol] + BET [cytosol]
   Genes: ((28038__SBML_DOTSBML_DOT__peg.1086 or 28038__SBML_DOTSBML_DOT__peg.981) and (28038__SBML_DOTSBML_DOT__peg.1087 or 28038__SBML_DOTSBML_DOT__peg.980) and (28038__SBML_DOTSBML_DOT__peg.1088 or 28038__SBML_DOTSBML_DOT__peg.980)) or (28038__SBML_DOTSBML_DOT__peg.1086 or 28038__SBML_DOTSBML_DOT__peg.981)

48. Gly-Try ABC transporters, EC 3.A.1.5.-
   H2O [cytosol] + ATP [cytosol] + Gly-Tyr [extracellular] => ADP [cytosol] + Phosphate [cytosol] + H+ [cytosol] + Gly-Tyr [cytosol]
   Genes: 28038__SBML_DOTSBML_DOT__peg.1722 or 28038__SBML_DOTSBML_DOT__peg.1720 or 28038__SBML_DOTSBML_DOT__peg.1721 or (28038__SBML_DOTSBML_DOT__peg.1558 or 28038__SBML_DOTSBML_DOT__peg.1718)

49. ATP phosphohydrolase (ferric-ion-transporting), EC 3.6.3.30, 7.2.2.e
   H2O [cytosol] + ATP [cytosol] + fe3 [extracellular] => ADP [cytosol] + Phosphate [cytosol] + H+ [cytosol] + fe3 [cytosol]

50. Proton sodium antiport
   H+ [cytosol] + Na+ [extracellular] <=> H+ [extracellular] + Na+ [cytosol]
   Genes: 28038__SBML_DOTSBML_DOT__peg.9 or 28038__SBML_DOTSBML_DOT__peg.227 or 28038__SBML_DOTSBML_DOT__peg.227

51. manganese transport in via proton symport, EC 2.A.55.-.-
   Mn2+ [extracellular] + H+ [extracellular] => Mn2+ [cytosol] + H+ [cytosol]
   Genes: 28038__SBML_DOTSBML_DOT__peg.1035 or 28038__SBML_DOTSBML_DOT__peg.1080

52. cobalt transport in/out via permease (no H+)
   Co2+ [cytosol] <=> Co2+ [extracellular]
   Genes: 28038__SBML_DOTSBML_DOT__peg.1780 or 28038__SBML_DOTSBML_DOT__peg.787

53. arsenobetaine transport in via ABC system
   H2O [cytosol] + ATP [cytosol] + ARSENOBETAINE [extracellular] => ADP [cytosol] + Phosphate [cytosol] + H+ [cytosol] + ARSENOBETAINE [cytosol]
   Genes: (28038__SBML_DOTSBML_DOT__peg.1086 or 28038__SBML_DOTSBML_DOT__peg.981) and (28038__SBML_DOTSBML_DOT__peg.1087 or 28038__SBML_DOTSBML_DOT__peg.980) and (28038__SBML_DOTSBML_DOT__peg.1088 or 28038__SBML_DOTSBML_DOT__peg.980)

54. L-methionine S-oxide transport via ABC system
   H2O [cytosol] + ATP [cytosol] + L-Methionine S-oxide [extracellular] => ADP [cytosol] + Phosphate [cytosol] + H+ [cytosol] + L-Methionine S-oxide [cytosol]
   Genes: 28038__SBML_DOTSBML_DOT__peg.1276 and 28038__SBML_DOTSBML_DOT__peg.1277

55. Mercury (Hg+2) ABC transporter
   H2O [cytosol] + ATP [cytosol] + Hg2+ [cytosol] => ADP [cytosol] + Phosphate [cytosol] + H+ [cytosol] + Hg2+ [extracellular]
   Genes: 28038__SBML_DOTSBML_DOT__peg.454 or 28038__SBML_DOTSBML_DOT__peg.545 or 28038__SBML_DOTSBML_DOT__peg.667

56. oligopeptide-transporting ATPase, EC 3.6.3.23, 3.A.1.5.-
   H2O [cytosol] + ATP [cytosol] + Ala-Leu [extracellular] => ADP [cytosol] + Phosphate [cytosol] + H+ [cytosol] + Ala-Leu [cytosol]
   Genes: 28038__SBML_DOTSBML_DOT__peg.1722 or 28038__SBML_DOTSBML_DOT__peg.1720 or 28038__SBML_DOTSBML_DOT__peg.1721 or (28038__SBML_DOTSBML_DOT__peg.1558 or 28038__SBML_DOTSBML_DOT__peg.1718)

57. oligopeptide-transporting ATPase, EC 3.6.3.23
   H2O [cytosol] + ATP [cytosol] + gly-asp-L [extracellular] => ADP [cytosol] + Phosphate [cytosol] + H+ [cytosol] + gly-asp-L [cytosol]
   Genes: 28038__SBML_DOTSBML_DOT__peg.1722 or 28038__SBML_DOTSBML_DOT__peg.1720 or 28038__SBML_DOTSBML_DOT__peg.1721 or (28038__SBML_DOTSBML_DOT__peg.1558 or 28038__SBML_DOTSBML_DOT__peg.1718)

58. GLUt2
   L-Glutamate [extracellular] + H+ [extracellular] <=> L-Glutamate [cytosol] + H+ [cytosol]
   Genes: 28038__SBML_DOTSBML_DOT__peg.429

59. Hypoxanthine ion-coupled transport
   H+ [extracellular] + HYXN [extracellular] <=> H+ [cytosol] + HYXN [cytosol]
   Genes: 28038__SBML_DOTSBML_DOT__peg.1853 or 28038__SBML_DOTSBML_DOT__peg.555

60. Crotono-betaine ABC transport
   H2O [cytosol] + ATP [cytosol] + crotonobetaine [extracellular] => ADP [cytosol] + Phosphate [cytosol] + H+ [cytosol] + crotonobetaine [cytosol]
   Genes: (28038__SBML_DOTSBML_DOT__peg.1086 or 28038__SBML_DOTSBML_DOT__peg.981) and (28038__SBML_DOTSBML_DOT__peg.1087 or 28038__SBML_DOTSBML_DOT__peg.980) and (28038__SBML_DOTSBML_DOT__peg.1088 or 28038__SBML_DOTSBML_DOT__peg.980)

61. Dipeptide transport via ABC system (gly-pro-L), EC 3.A.1.5.-
   H2O [cytosol] + ATP [cytosol] + gly-pro-L [extracellular] => ADP [cytosol] + Phosphate [cytosol] + H+ [cytosol] + gly-pro-L [cytosol]
   Genes: 28038__SBML_DOTSBML_DOT__peg.1722 or 28038__SBML_DOTSBML_DOT__peg.1720 or 28038__SBML_DOTSBML_DOT__peg.1721 or (28038__SBML_DOTSBML_DOT__peg.1558 or 28038__SBML_DOTSBML_DOT__peg.1718)

62. Gly-Leu ABC transporters, EC 3.A.1.5.-
   H2O [cytosol] + ATP [cytosol] + Gly-Leu [extracellular] => ADP [cytosol] + Phosphate [cytosol] + H+ [cytosol] + Gly-Leu [cytosol]
   Genes: 28038__SBML_DOTSBML_DOT__peg.1722 or 28038__SBML_DOTSBML_DOT__peg.1720 or 28038__SBML_DOTSBML_DOT__peg.1721 or (28038__SBML_DOTSBML_DOT__peg.1558 or 28038__SBML_DOTSBML_DOT__peg.1718)

63. Biotin ABC transporter
   H2O [cytosol] + ATP [cytosol] + BIOT [extracellular] => ADP [cytosol] + Phosphate [cytosol] + H+ [cytosol] + BIOT [cytosol]
   Genes: 28038__SBML_DOTSBML_DOT__peg.614

64. ABC-type manganese permease complex, EC 3.6.3.35, 3.A.1.15.-, 7.2.2.c
   H2O [cytosol] + ATP [cytosol] + Mn2+ [extracellular] => ADP [cytosol] + Phosphate [cytosol] + Mn2+ [cytosol] + H+ [cytosol]
   Genes: 28038__SBML_DOTSBML_DOT__peg.159 and 28038__SBML_DOTSBML_DOT__peg.160 and 28038__SBML_DOTSBML_DOT__peg.161

65. O2 transport via diffusion
   O2 [extracellular] <=> O2 [cytosol]

66. Dipeptide transport via ABC system (gly-glu)
   H2O [cytosol] + ATP [cytosol] + gly-glu-L [extracellular] => ADP [cytosol] + Phosphate [cytosol] + H+ [cytosol] + gly-glu-L [cytosol]
   Genes: 28038__SBML_DOTSBML_DOT__peg.1722 or 28038__SBML_DOTSBML_DOT__peg.1720 or 28038__SBML_DOTSBML_DOT__peg.1721 or (28038__SBML_DOTSBML_DOT__peg.1558 or 28038__SBML_DOTSBML_DOT__peg.1718)

67. oligopeptide-transporting ATPase, EC 3.6.3.23, 3.A.1.5.-
   H2O [cytosol] + ATP [cytosol] + Ala-Gln [extracellular] => ADP [cytosol] + Phosphate [cytosol] + H+ [cytosol] + Ala-Gln [cytosol]
   Genes: 28038__SBML_DOTSBML_DOT__peg.1722 or 28038__SBML_DOTSBML_DOT__peg.1720 or 28038__SBML_DOTSBML_DOT__peg.1721 or (28038__SBML_DOTSBML_DOT__peg.1558 or 28038__SBML_DOTSBML_DOT__peg.1718)

68. Uracil permease, EC 2.A.40.-.-
   H+ [extracellular] + Uracil [extracellular] <=> H+ [cytosol] + Uracil [cytosol]
   Genes: 28038__SBML_DOTSBML_DOT__peg.867 or 28038__SBML_DOTSBML_DOT__peg.435

69. Dipeptide transport via ABC system (met-ala), EC 3.A.1.5.-
   H2O [cytosol] + ATP [cytosol] + met-L-ala-L [extracellular] => ADP [cytosol] + Phosphate [cytosol] + H+ [cytosol] + met-L-ala-L [cytosol]
   Genes: 28038__SBML_DOTSBML_DOT__peg.1722 or 28038__SBML_DOTSBML_DOT__peg.1720 or 28038__SBML_DOTSBML_DOT__peg.1721 or (28038__SBML_DOTSBML_DOT__peg.1558 or 28038__SBML_DOTSBML_DOT__peg.1718)

70. Dipeptide transport via ABC system (gly-asn), EC 3.A.1.5.-
   H2O [cytosol] + ATP [cytosol] + gly-asn-L [extracellular] => ADP [cytosol] + Phosphate [cytosol] + H+ [cytosol] + gly-asn-L [cytosol]
   Genes: 28038__SBML_DOTSBML_DOT__peg.1722 or 28038__SBML_DOTSBML_DOT__peg.1720 or 28038__SBML_DOTSBML_DOT__peg.1721 or (28038__SBML_DOTSBML_DOT__peg.1558 or 28038__SBML_DOTSBML_DOT__peg.1718)

71. oligopeptide-transporting ATPase, EC 3.6.3.23, 3.A.1.5.-
   H2O [cytosol] + ATP [cytosol] + Ala-His [extracellular] => ADP [cytosol] + Phosphate [cytosol] + H+ [cytosol] + Ala-His [cytosol]
   Genes: 28038__SBML_DOTSBML_DOT__peg.1722 or 28038__SBML_DOTSBML_DOT__peg.1720 or 28038__SBML_DOTSBML_DOT__peg.1721 or (28038__SBML_DOTSBML_DOT__peg.1558 or 28038__SBML_DOTSBML_DOT__peg.1718)

72. CO2 transporter via diffusion
   CO2 [extracellular] <=> CO2 [cytosol]

73. Branched chain amino acid:H+ symporter (Isoleucine)
   H+ [extracellular] + L-Isoleucine [extracellular] => H+ [cytosol] + L-Isoleucine [cytosol]

74. Menaquinone transport
   Menaquinone 7 [extracellular] => Menaquinone 7 [cytosol]

75. Heme transport via ABC system
   H2O [cytosol] + ATP [cytosol] + Heme [extracellular] => ADP [cytosol] + Phosphate [cytosol] + Heme [cytosol] + H+ [cytosol]

76. chlorideion transport out via diffusion
   Cl- [extracellular] => Cl- [cytosol]

77. M-diaminopimelic acid ABC transport, EC 7.4.2.-
   H2O [cytosol] + ATP [cytosol] + meso-2,6-Diaminopimelate [extracellular] => ADP [cytosol] + Phosphate [cytosol] + H+ [cytosol] + meso-2,6-Diaminopimelate [cytosol]

78. spermidine transport via ABC system, EC 3.6.3.31
   H2O [cytosol] + ATP [cytosol] + Spermidine [extracellular] => ADP [cytosol] + Phosphate [cytosol] + H+ [cytosol] + Spermidine [cytosol]

79. Octadecanoate transport via proton symport
   H+ [extracellular] + ocdca [extracellular] => H+ [cytosol] + ocdca [cytosol]

80. L-tryptophan transport in via proton symport, EC 2.A.3.1.-
   L-Tryptophan [extracellular] + H+ [extracellular] => L-Tryptophan [cytosol] + H+ [cytosol]

81. L-valine transport in via proton symport
   H+ [extracellular] + L-Valine [extracellular] => H+ [cytosol] + L-Valine [cytosol]

82. folate transport via proton simport
   H+ [extracellular] + Folate [extracellular] => H+ [cytosol] + Folate [cytosol]

83. potassium transport out via proton antiport, EC 2.A.37.-.-
   H+ [cytosol] + K+ [extracellular] => H+ [extracellular] + K+ [cytosol]

84. CoA transporter
   CoA [extracellular] => CoA [cytosol]

85. calcium transport in/out via proton antiporter, EC 2.A.19.-.-
   Ca2+ [extracellular] + H+ [cytosol] => Ca2+ [cytosol] + H+ [extracellular]

86. sulfate transport in via proton symport, EC 2.A.53.-.-
   Sulfate [extracellular] + H+ [extracellular] => Sulfate [cytosol] + H+ [cytosol]

87. NADP transporter
   NADP [extracellular] => NADP [cytosol]

88. Copper transport via ABC system
   H2O [cytosol] + ATP [cytosol] + Cu2+ [extracellular] => ADP [cytosol] + Phosphate [cytosol] + Cu2+ [cytosol] + H+ [cytosol]
   Genes: 28038__SBML_DOTSBML_DOT__peg.454 or 28038__SBML_DOTSBML_DOT__peg.545 or 28038__SBML_DOTSBML_DOT__peg.667

89. Copper-transporting ATPase, EC 3.6.3.-, 3.6.3.4, 3.A.3.-.-
   H2O [cytosol] + ATP [cytosol] + Cu2+ [cytosol] => ADP [cytosol] + Phosphate [cytosol] + Cu2+ [extracellular] + H+ [cytosol]
   Genes: 28038__SBML_DOTSBML_DOT__peg.454 or 28038__SBML_DOTSBML_DOT__peg.545 or 28038__SBML_DOTSBML_DOT__peg.667

90. Mg2+-importing ATPase, EC 3.6.3.2, 7.2.2.m
   H2O [cytosol] + ATP [cytosol] + Mg [extracellular] => ADP [cytosol] + Phosphate [cytosol] + H+ [cytosol] + Mg [cytosol]

91. magnesium transport in/out via permease (no H+), EC 1.A.35.-.-
   Mg [cytosol] <=> Mg [extracellular]
   Genes: 28038__SBML_DOTSBML_DOT__peg.1780 or 28038__SBML_DOTSBML_DOT__peg.787

92. monosaccharide-transporting ATPase, EC 3.6.3.17
   H2O [cytosol] + ATP [cytosol] + D-Ribose [extracellular] => ADP [cytosol] + Phosphate [cytosol] + H+ [cytosol] + D-Ribose [cytosol]
   Genes: 28038__SBML_DOTSBML_DOT__peg.113 and 28038__SBML_DOTSBML_DOT__peg.114 and 28038__SBML_DOTSBML_DOT__peg.115

93. D-ribose transport out via ABC system, EC 3.A.1.2.-
   H2O [cytosol] + ATP [cytosol] + D-Ribose [cytosol] => ADP [cytosol] + Phosphate [cytosol] + H+ [cytosol] + D-Ribose [extracellular]
   Genes: 28038__SBML_DOTSBML_DOT__peg.113 and 28038__SBML_DOTSBML_DOT__peg.114 and 28038__SBML_DOTSBML_DOT__peg.115